Peptidoglycan biosynthesis in Helicobacter felis (strain ATCC 49179 / NCTC 12436 / CS1)
Subsystem of Path2Models BMID000000141583, a genome-scale metabolic model of Helicobacter felis (strain ATCC 49179 / NCTC 12436 / CS1). It holds 13 reactions and 18 genes.
The model assigns no subsystems; reactions are grouped by the KEGG pathway of their KEGG reaction, so a group may be only a fragment of its pathway. Arrows are two-way because the pipeline did not curate directions.

1. UDP-N-acetylmuramoyl-L-alanyl-D-glutamyl-meso-2,6-diaminoheptanedioate:D-alanyl-D-alanine ligase(ADP-forming), EC 6.3.2.10, 6.3.2.15
   H(+) + UDP-N-acetylmuramoyl-L-alanyl-D-glutamyl-6-carboxy-L-lysyl-D-alanyl-D-alanine + ADP + phosphate <-> UDP-N-acetylmuramoyl-L-alanyl-D-gamma-glutamyl-meso-2,6-diaminoheptanedioate(4-) + ATP + D-alanyl-D-alanine  (intracellular)
   Genes: HFELIS_RS07450 or MetaCyc_GHMC_1498_MONOMER
   KEGG R04617

2. D-alanine:D-alanine ligase (ADP-forming), EC 6.3.2.4
   H(+) + D-alanyl-D-alanine + ADP + phosphate <-> 2 D-alanine zwitterion + ATP  (intracellular)
   Genes: HFELIS_RS07440 or MetaCyc_GHMC_1496_MONOMER
   KEGG R01150

3. UDP-N-acetylmuramoyl-L-alanyl-D-glutamyl-L-lysine:alanyl-D-alanine ligase (ADP-forming), EC 6.3.2.10
   H(+) + ADP + UDP-N-acetyl-alpha-D-muramoyl-L-alanyl-gamma-D-glutamyl-L-lysyl-D-alanyl-D-alanine + phosphate <-> ATP + D-alanyl-D-alanine + UDP-N-acetylmuramoyl-L-alanyl-D-gamma-glutamyl-L-lysine(3-)  (intracellular)
   Genes: HFELIS_RS07450
   KEGG R04573

4. UDP-N-acetylmuramoyl-L-alanyl-D-glutamate:(L)-meso-2,6-diaminoheptanedioate gamma-ligase (ADP-forming), EC 6.3.2.13
   H(+) + UDP-N-acetylmuramoyl-L-alanyl-D-gamma-glutamyl-meso-2,6-diaminoheptanedioate(4-) + ADP + phosphate <-> ATP + meso-2,6-diaminopimelic acid dizwitterion + UDP-N-acetylmuramoyl-L-alanyl-D-glutamate(4-)  (intracellular)
   Genes: HFELIS_RS05675 or MetaCyc_GHMC_1140_MONOMER
   KEGG R02788

5. UDP-N-acetylmuramoyl-L-alanine:D-glutamate ligase(ADP-forming), EC 6.3.2.9
   H(+) + ADP + phosphate + UDP-N-acetylmuramoyl-L-alanyl-D-glutamate(4-) <-> UDP-N-acetylmuramoyl-L-alaninate(3-) + ATP + D-glutamate  (intracellular)
   Genes: murD or MetaCyc_GHMC_882_MONOMER
   KEGG R02783

6. UDP-N-acetylmuramate:L-alanine ligase (ADP-forming), EC 6.3.2.8
   H(+) + UDP-N-acetylmuramoyl-L-alaninate(3-) + ADP + phosphate <-> ATP + L-alanine zwitterion + UDP-N-acetyl-alpha-D-muramate  (intracellular)
   Genes: murC or MetaCyc_GHMC_603_MONOMER
   KEGG R03193

7. UDP-N-acetylmuramate:NADP+ oxidoreductase, EC 1.1.1.158
   H(+) + NADH(2-) + UDP-N-acetyl-3-O-(1-carboxylatovinyl)-alpha-D-glucosamine <-> UDP-N-acetyl-alpha-D-muramate + NAD(+)  (intracellular)
   Genes: HFELIS_RS05600
   KEGG R03191

8. UDP-N-acetylmuramate:NADP+ oxidoreductase, EC 1.1.1.158
   H(+) + UDP-N-acetyl-3-O-(1-carboxylatovinyl)-alpha-D-glucosamine + NADPH <-> NADP(+) + UDP-N-acetyl-alpha-D-muramate  (intracellular)
   Genes: HFELIS_RS05600 or MetaCyc_GHMC_1124_MONOMER
   KEGG R03192

9. UDP-N-acetyl-D-glucosamine:N-acetyl-alpha-D-muramyl(oyl-L-Ala-gamma-D-Glu-L-Lys-D-Ala-D-Ala)-diphosphoundecaprenol 4-beta-N-acetylglucosaminlytransferase, EC 2.4.1.227
   H(+) + undecaprenyldiphosphonato-N-acetyl-(N-acetylglucosaminyl)muramoyl-L-alanyl-gamma-D-glutamyl-L-lysyl-D-alanyl-D-alanine + UDP <-> undecaprenyldiphosphonato-N-acetylmuramoyl-L-alanyl-D-gamma-glutamyl-L-lysyl-D-alanyl-D-alanine + UDP-N-acetyl-alpha-D-glucosamine(2-)  (intracellular)
   Genes: murG or MetaCyc_GHMC_648_MONOMER
   KEGG R05662, R06173

10. UDPMurAc(oyl-L-Ala-D-gamma-Glu-L-Lys-D-Ala-D-Ala):undecaprenyl-phosphate phospho-N-acetylmuramoyl-pentapeptide-transferase, EC 2.7.8.13
   undecaprenyldiphosphonato-N-acetylmuramoyl-L-alanyl-D-gamma-glutamyl-L-lysyl-D-alanyl-D-alanine + UMP(2-) <-> UDP-N-acetyl-alpha-D-muramoyl-L-alanyl-gamma-D-glutamyl-L-lysyl-D-alanyl-D-alanine + ditrans,octacis-undecaprenyl phosphate  (intracellular)
   Genes: mraY
   KEGG R05629

11. UDP-N-acetylmuramoyl-L-alanyl-gamma-D-glutamyl-meso-2,6-diaminopimeloyl-D-alanyl-D-alanine:undecaprenyl-phosphate phospho-N-acetylmuramoyl-pentapeptide-transferase, EC 2.7.8.13
   UDP-N-acetylmuramoyl-L-alanyl-D-glutamyl-6-carboxy-L-lysyl-D-alanyl-D-alanine + ditrans,octacis-undecaprenyl phosphate <-> N-acetylmuramoyl-L-alanyl-D-glutamyl-meso-2,6-diaminopimelyl-D-alanyl-D-alanine-diphosphoundecaprenol + UMP(2-)  (intracellular)
   Genes: mraY or MetaCyc_GHMC_883_MONOMER
   KEGG R05630

12. UDP-N-acetyl-D-glucosamine:undecaprenyl-diphospho-N-acetylmuramoyl-L-alanyl-gamma-D-glutamyl-meso-2,6-diaminopimeloyl-D-alanyl-D-alanine 4-beta-N-acetylglucosaminlytransferase, EC 2.4.1.227
   H(+) + N-acetylmuramoyl-L-alanyl-D-glutamyl-meso-2,6-diaminopimelyl-D-alanyl-D-alanine-diphosphoundecaprenyl-N-acetylglucosamine + UDP <-> N-acetylmuramoyl-L-alanyl-D-glutamyl-meso-2,6-diaminopimelyl-D-alanyl-D-alanine-diphosphoundecaprenol + UDP-N-acetyl-alpha-D-glucosamine(2-)  (intracellular)
   Genes: murG or MetaCyc_GHMC_648_MONOMER
   KEGG R05032, R06174

13. Phosphoenolpyruvate:UDP-N-acetyl-D-glucosamine 1-carboxyvinyl-transferase, EC 2.5.1.7
   UDP-N-acetyl-alpha-D-glucosamine(2-) + phosphoenolpyruvate <-> UDP-N-acetyl-3-O-(1-carboxylatovinyl)-alpha-D-glucosamine + phosphate  (intracellular)
   Genes: murA or MetaCyc_GHMC_1409_MONOMER
   KEGG R00660

Genes: HFELIS_RS07450, MetaCyc_GHMC_1498_MONOMER, HFELIS_RS05675, MetaCyc_GHMC_1140_MONOMER, murC, MetaCyc_GHMC_603_MONOMER, murD, MetaCyc_GHMC_882_MONOMER, HFELIS_RS07440, MetaCyc_GHMC_1496_MONOMER, murA, MetaCyc_GHMC_1409_MONOMER, HFELIS_RS05600, MetaCyc_GHMC_1124_MONOMER, murG, MetaCyc_GHMC_648_MONOMER, mraY, MetaCyc_GHMC_883_MONOMER